Cardiolipin Biosynthesis CL(18:4(6Z,9Z,12Z,15Z)/18:0/18:4(6Z,9Z,12Z,15Z)/18:2(9Z,12Z)) (SMP0660107)

Organism: Rattus norvegicus
Category: Metabolite Pathway / Metabolic
Propagated by homology from S

Summary:
Cardiolipin (CL) is an important component of the inner mitochondrial membrane where it constitutes about 20% of the total lipid composition. It is essential for the optimal function of numerous enzymes that are involved in mitochondrial energy metabolism (Wikipedia). Cardiolipin biosynthesis occurs mainly in the mitochondria, but there also exists an alternative synthesis route for CDP-diacylglycerol that takes place in the endoplasmic reticulum. This second route may supplement this pathway. All membrane-localized enzymes are coloured dark green in the image. First, dihydroxyacetone phosphate (or glycerone phosphate) from glycolysis is used by the cytosolic enzyme glycerol-3-phosphate dehydrogenase [NAD(+)] to synthesize sn-glycerol 3-phosphate. Second, the mitochondrial outer membrane enzyme glycerol-3-phosphate acyltransferase esterifies an acyl-group to the sn-1 position of sn-glycerol 3-phosphate to form 1-acyl-sn-glycerol 3-phosphate (lysophosphatidic acid or LPA). Third, the enzyme 1-acyl-sn-glycerol-3-phosphate acyltransferase converts LPA into phosphatidic acid (PA or 1,2-diacyl-sn-glycerol 3-phosphate) by esterifying an acyl-group to the sn-2 position of the glycerol backbone. PA is then transferred to the inner mitochondrial membrane to continue cardiolipin synthesis. Fourth, magnesium-dependent phosphatidate cytidylyltransferase catalyzes the conversion of PA into CDP-diacylglycerol. Fifth, CDP-diacylglycerol--glycerol-3-phosphate 3-phosphatidyltransferase synthesizes phosphatidylglycerophosphate (PGP). Sixth, phosphatidylglycerophosphatase and protein-tyrosine phosphatase dephosphorylates PGP to form phosphatidylglycerol (PG). Last, cardiolipin synthase catalyzes the synthesis of cardiolipin by transferring a phosphatidyl group from a second CDP-diacylglycerol to PG. It requires a divalent metal cation cofactor.

References:
PMID 15057822, PMID 22673903, PMID 15489334, PMID 15632090